Benzoxazinoid biosynthesis in Acinetobacter baumannii (strain ACICU)
Subsystem of Path2Models BMID000000140255, a genome-scale metabolic model of Acinetobacter baumannii (strain ACICU). It holds 1 reaction and 4 genes.
The model assigns no subsystems; reactions are grouped by the KEGG pathway of their KEGG reaction, so a group may be only a fragment of its pathway. Arrows are two-way because the pipeline did not curate directions.

- indole + D-glyceraldehyde 3-phosphate <=> (1S,2R)-1-C-(indol-3-yl)glycerol 3-phosphate(2-) in the intracellular. (1S,2R)-1-C-(indol-3-yl)glycerol 3-phosphate D-glyceraldehyde-3-phosphate-lyase (EC 4.1.2.8, 4.2.1.20), encoded by ACICU_03117 or MetaCyc_GI27_1766_MONOMER or MetaCyc_GI27_3171_MONOMER or MetaCyc_GI27_3176_MONOMER.